Transport, periplasmatic in Escherichia coli P0299438 11 (part 5 of 6)
Subsystem of AGORA2 Escherichia coli P0299438 11, a genome-scale metabolic model of Escherichia coli P0299438 11, version 2.01. It holds 1144 reactions.

reaction | equation | compartment | EC | gene rule | PMID
Menaquinone Secretion/ Uptake (Menaquinone 8), periplasmatic | Menaquinone 8 [cytosol] <=> Menaquinone 8 [periplasm] | several | - | - | -
Menaquinone 8 diffusion extracellular to periplasm | Menaquinone 8 [extracellular space] <=> Menaquinone 8 [periplasm] | several | - | - | -
Mn2+ diffusion extracellular to periplasm | Mn2+ [extracellular space] <=> Mn2+ [periplasm] | several | - | - | -
manganese transport in via proton symport, periplasmatic | H+ [periplasm] + Mn2+ [periplasm] => H+ [cytosol] + Mn2+ [cytosol] | several | - | - | -
D-Mannitol diffusion extracellular to periplasm | D-Mannitol [extracellular space] <=> D-Mannitol [periplasm] | several | - | - | -
mannitol transport via PEP:Pyr PTS, periplasmatic | D-Mannitol [periplasm] + Phosphoenolpyruvate [cytosol] => D-Mannitol 1-phosphate [cytosol] + Pyruvate [cytosol] | several | - | - | -
3-(n-Morpholino)Propanesulfonic Acid diffusion extracellular to periplasm | 3-(n-Morpholino)Propanesulfonic Acid [extracellular space] <=> 3-(n-Morpholino)Propanesulfonic Acid [periplasm] | several | - | - | -
MOPS transport via ABC system, periplasmatic | ATP [cytosol] + H2O [cytosol] + 3-(n-Morpholino)Propanesulfonic Acid [periplasm] => ADP [cytosol] + H+ [cytosol] + 3-(n-Morpholino)Propanesulfonic Acid [cytosol] + phosphate [cytosol] | several | - | - | -
Menaquinone 7 secretion, periplasmatic | Menaquinone 7 [cytosol] => Menaquinone 7 [periplasm] | several | - | - | -
Menaquinone 7 diffusion extracellular to periplasm | Menaquinone 7 [extracellular space] <=> Menaquinone 7 [periplasm] | several | - | - | -
Morphine 3-Glucuronide diffusion extracellular to periplasm | Morphine 3-Glucuronide [extracellular space] <=> Morphine 3-Glucuronide [periplasm] | several | - | - | -
Glucuronate transport in via proton symport Morphine 3-Glucuronide, periplasmatic | H+ [periplasm] + Morphine 3-Glucuronide [periplasm] => H+ [cytosol] + Morphine 3-Glucuronide [cytosol] | several | - | - | -
Morphine 6-Glucuronide diffusion extracellular to periplasm | Morphine 6-Glucuronide [extracellular space] <=> Morphine 6-Glucuronide [periplasm] | several | - | - | -
Glucuronate transport in via proton symport Morphine 6-Glucuronide, periplasmatic | H+ [periplasm] + Morphine 6-Glucuronide [periplasm] => H+ [cytosol] + Morphine 6-Glucuronide [cytosol] | several | - | - | -
beta-glucuronidase reaction product export Morphine, periplasmatic | Morphine [cytosol] => Morphine [periplasm] | several | - | - | -
Morphine diffusion extracellular to periplasm | Morphine [extracellular space] <=> Morphine [periplasm] | several | - | - | -
methanesulfonate diffusion extracellular to periplasm | methanesulfonate [extracellular space] <=> methanesulfonate [periplasm] | several | - | - | -
methanesulfonate transport via ABC system (periplasm), periplasmatic | ATP [cytosol] + H2O [cytosol] + methanesulfonate [periplasm] => ADP [cytosol] + H+ [cytosol] + methanesulfonate [cytosol] + phosphate [cytosol] | several | - | - | -
Transport of Thf, Extracellular , periplasmatic | 5-Methyltetrahydrofolate [cytosol] => 5-Methyltetrahydrofolate [periplasm] | several | - | - | -
Metronidazole Beta-D-Glucuronide diffusion extracellular to periplasm | Metronidazole Beta-D-Glucuronide [extracellular space] <=> Metronidazole Beta-D-Glucuronide [periplasm] | several | - | - | -
Glucuronate transport in via proton symport Metronidazole Beta-D-Glucuronide, periplasmatic | H+ [periplasm] + Metronidazole Beta-D-Glucuronide [periplasm] => H+ [cytosol] + Metronidazole Beta-D-Glucuronide [cytosol] | several | - | - | -
beta-glucuronidase reaction product export Metronidazole, periplasmatic | Metronidazole [cytosol] => Metronidazole [periplasm] | several | - | - | -
Metronidazole diffusion extracellular to periplasm | Metronidazole [extracellular space] <=> Metronidazole [periplasm] | several | - | - | -
Sodium diffusion extracellular to periplasm | Sodium [extracellular space] <=> Sodium [periplasm] | several | - | - | -
Nicotinic acid transport by proton symport reversible, periplasmatic | H+ [cytosol] + Nicotinate [cytosol] <=> H+ [periplasm] + Nicotinate [periplasm] | several | - | - | -
Nicotinate diffusion extracellular to periplasm | Nicotinate [extracellular space] <=> Nicotinate [periplasm] | several | - | - | -
Sodium Proton Antiporter (H:Na Is 1:1), periplasmatic | H+ [periplasm] + Sodium [cytosol] <=> H+ [cytosol] + Sodium [periplasm] | several | - | - | -
Nicotinamide transport by proton symport reversible, periplasmatic | H+ [cytosol] + Nicotinamide [cytosol] <=> H+ [periplasm] + Nicotinamide [periplasm] | several | - | - | -
Nicotinamide diffusion extracellular to periplasm | Nicotinamide [extracellular space] <=> Nicotinamide [periplasm] | several | - | - | -
Nitrosochloramphenicol diffusion extracellular to periplasm | Nitrosochloramphenicol [extracellular space] <=> Nitrosochloramphenicol [periplasm] | several | - | - | -
Transport of Ammonium ion, periplasmatic | Ammonium [periplasm] <=> Ammonium [cytosol] | several | - | - | -
Ammonium diffusion extracellular to periplasm | Ammonium [extracellular space] <=> Ammonium [periplasm] | several | - | - | -
NMN diffusion extracellular to periplasm | NMN [extracellular space] <=> NMN [periplasm] | several | - | - | -
NMN permease, periplasmatic | NMN [periplasm] => NMN [cytosol] | several | - | - | -
Nitrite diffusion extracellular to periplasm | Nitrite [extracellular space] <=> Nitrite [periplasm] | several | - | - | -
nitrite transport in via proton symport, irreversible, periplasmatic | H+ [periplasm] + Nitrite [periplasm] => H+ [cytosol] + Nitrite [cytosol] | several | - | - | -
nitrate transport in via nitrite antiport, periplasmatic | Nitrite [cytosol] + Nitrate [periplasm] => Nitrite [periplasm] + Nitrate [cytosol] | several | - | - | -
Nitrate diffusion extracellular to periplasm | Nitrate [extracellular space] <=> Nitrate [periplasm] | several | - | - | -
nitrate transport via ABC system, periplasmatic | ATP [cytosol] + H2O [cytosol] + Nitrate [periplasm] => ADP [cytosol] + H+ [cytosol] + Nitrate [cytosol] + phosphate [cytosol] | several | 3.6.3.26 | - | -
Nisoldipine (M5) Glucuronide diffusion extracellular to periplasm | Nisoldipine (M5) Glucuronide [extracellular space] <=> Nisoldipine (M5) Glucuronide [periplasm] | several | - | - | -
Glucuronate transport in via proton symport Nisoldipine (M5) Glucuronide, periplasmatic | H+ [periplasm] + Nisoldipine (M5) Glucuronide [periplasm] => H+ [cytosol] + Nisoldipine (M5) Glucuronide [cytosol] | several | - | - | -
beta-glucuronidase reaction product export Nisoldipine (M5), periplasmatic | Nisoldipine (M5) [cytosol] => Nisoldipine (M5) [periplasm] | several | - | - | -
Nisoldipine (M5) diffusion extracellular to periplasm | Nisoldipine (M5) [extracellular space] <=> Nisoldipine (M5) [periplasm] | several | - | - | -
Norverapamil Glucuronide diffusion extracellular to periplasm | Norverapamil Glucuronide [extracellular space] <=> Norverapamil Glucuronide [periplasm] | several | - | - | -
Glucuronate transport in via proton symport Norverapamil Glucuronide, periplasmatic | H+ [periplasm] + Norverapamil Glucuronide [periplasm] => H+ [cytosol] + Norverapamil Glucuronide [cytosol] | several | - | - | -
Norverapamil diffusion extracellular to periplasm | Norverapamil [extracellular space] <=> Norverapamil [periplasm] | several | - | - | -
Nitrazepam, Benzalin, Neozepam diffusion extracellular to periplasm | Nitrazepam, Benzalin, Neozepam [extracellular space] <=> Nitrazepam, Benzalin, Neozepam [periplasm] | several | - | - | -
N-Hydroxylated Phenacetin Glucuronide diffusion extracellular to periplasm | N-Hydroxylated Phenacetin Glucuronide [extracellular space] <=> N-Hydroxylated Phenacetin Glucuronide [periplasm] | several | - | - | -
Glucuronate transport in via proton symport N-Hydroxylated Phenacetin Glucuronide, periplasmatic | N-Hydroxylated Phenacetin Glucuronide [periplasm] + H+ [periplasm] => N-Hydroxylated Phenacetin Glucuronide [cytosol] + H+ [cytosol] | several | - | - | -
beta-glucuronidase reaction product export N-Hydroxylated Phenacetin, periplasmatic | N-Hydroxylated Phenacetin [cytosol] => N-Hydroxylated Phenacetin [periplasm] | several | - | - | -
N-Hydroxylated Phenacetin diffusion extracellular to periplasm | N-Hydroxylated Phenacetin [extracellular space] <=> N-Hydroxylated Phenacetin [periplasm] | several | - | - | -
O2 transport in via diffusion, periplasmatic | O2 [periplasm] => O2 [cytosol] | several | - | - | -
O2 diffusion extracellular to periplasm | O2 [extracellular space] <=> O2 [periplasm] | several | - | - | -
octadecanoate (n-C18:0) diffusion extracellular to periplasm | octadecanoate (n-C18:0) [extracellular space] <=> octadecanoate (n-C18:0) [periplasm] | several | - | - | -
Octadecanoate transport via proton symport, periplasmatic | H+ [periplasm] + octadecanoate (n-C18:0) [periplasm] => H+ [cytosol] + octadecanoate (n-C18:0) [cytosol] | several | - | - | -
O-Desmethylepigalantamine Glucuronide diffusion extracellular to periplasm | O-Desmethylepigalantamine Glucuronide [extracellular space] <=> O-Desmethylepigalantamine Glucuronide [periplasm] | several | - | - | -
Glucuronate transport in via proton symport O-Desmethylepigalantamine Glucuronide, periplasmatic | H+ [periplasm] + O-Desmethylepigalantamine Glucuronide [periplasm] => H+ [cytosol] + O-Desmethylepigalantamine Glucuronide [cytosol] | several | - | - | -
beta-glucuronidase reaction product export O-Desmethylepigalantamine, periplasmatic | O-Desmethylepigalantamine [cytosol] => O-Desmethylepigalantamine [periplasm] | several | - | - | -
O-Desmethylepigalantamine diffusion extracellular to periplasm | O-Desmethylepigalantamine [extracellular space] <=> O-Desmethylepigalantamine [periplasm] | several | - | - | -
O-Desmethylgalantamine Glucuronide diffusion extracellular to periplasm | O-Desmethylgalantamine Glucuronide [extracellular space] <=> O-Desmethylgalantamine Glucuronide [periplasm] | several | - | - | -
Glucuronate transport in via proton symport O-Desmethylgalantamine Glucuronide, periplasmatic | H+ [periplasm] + O-Desmethylgalantamine Glucuronide [periplasm] => H+ [cytosol] + O-Desmethylgalantamine Glucuronide [cytosol] | several | - | - | -
beta-glucuronidase reaction product export O-Desmethylgalantamine, periplasmatic | O-Desmethylgalantamine [cytosol] => O-Desmethylgalantamine [periplasm] | several | - | - | -
O-Desmethylgalantamine diffusion extracellular to periplasm | O-Desmethylgalantamine [extracellular space] <=> O-Desmethylgalantamine [periplasm] | several | - | - | -
Etravarine Monohydroxylated Glucuronide (M7) diffusion extracellular to periplasm | Etravarine Monohydroxylated Glucuronide (M7) [extracellular space] <=> Etravarine Monohydroxylated Glucuronide (M7) [periplasm] | several | - | - | -
Glucuronate transport in via proton symport Etravarine Monohydroxylated Glucuronide (M7), periplasmatic | H+ [periplasm] + Etravarine Monohydroxylated Glucuronide (M7) [periplasm] => H+ [cytosol] + Etravarine Monohydroxylated Glucuronide (M7) [cytosol] | several | - | - | -
beta-glucuronidase reaction product export Etravarine Monohydroxylated (M1  M2  M3), periplasmatic | Etravarine Monohydroxylated (M1, M2, M3) [cytosol] => Etravarine Monohydroxylated (M1, M2, M3) [periplasm] | several | - | - | -
Etravarine Monohydroxylated (M1, M2, M3) diffusion extracellular to periplasm | Etravarine Monohydroxylated (M1, M2, M3) [extracellular space] <=> Etravarine Monohydroxylated (M1, M2, M3) [periplasm] | several | - | - | -
Phenobarbital O-Glucuronide diffusion extracellular to periplasm | Phenobarbital O-Glucuronide [extracellular space] <=> Phenobarbital O-Glucuronide [periplasm] | several | - | - | -
Glucuronate transport in via proton symport Phenobarbital O-Glucuronide, periplasmatic | H+ [periplasm] + Phenobarbital O-Glucuronide [periplasm] => H+ [cytosol] + Phenobarbital O-Glucuronide [cytosol] | several | - | - | -
beta-glucuronidase reaction product export P-Hydroxyphenobarbital, periplasmatic | P-Hydroxyphenobarbital [cytosol] => P-Hydroxyphenobarbital [periplasm] | several | - | - | -
P-Hydroxyphenobarbital diffusion extracellular to periplasm | P-Hydroxyphenobarbital [extracellular space] <=> P-Hydroxyphenobarbital [periplasm] | several | - | - | -
phenylacetate diffusion extracellular to periplasm | phenylacetate [extracellular space] <=> phenylacetate [periplasm] | several | - | - | -
phenylacetate transport in via proton symporter, periplasmatic | H+ [periplasm] + phenylacetate [periplasm] <=> H+ [cytosol] + phenylacetate [cytosol] | several | - | - | -
Lead diffusion extracellular to periplasm | Lead [extracellular space] <=> Lead [periplasm] | several | - | - | -
Lead (Pb+2) ABC transporter, periplasmatic | ATP [cytosol] + H2O [cytosol] + Lead [cytosol] => ADP [cytosol] + H+ [cytosol] + Lead [periplasm] + phosphate [cytosol] | several | - | - | -
p-Cresol diffusion extracellular to periplasm | p-Cresol [extracellular space] <=> p-Cresol [periplasm] | several | - | - | -
p-cresol transport via proton symport, periplasmatic | H+ [periplasm] + p-Cresol [periplasm] <=> H+ [cytosol] + p-Cresol [cytosol] | several | - | - | -
Protoheme diffusion extracellular to periplasm | Protoheme [extracellular space] <=> Protoheme [periplasm] | several | - | - | -
Heme transport via ABC system, periplasmatic | ATP [cytosol] + H2O [cytosol] + Protoheme [periplasm] => ADP [cytosol] + H+ [cytosol] + Protoheme [cytosol] + phosphate [cytosol] | several | - | - | -
L-phenylalanine diffusion extracellular to periplasm | L-phenylalanine [extracellular space] <=> L-phenylalanine [periplasm] | several | - | - | -
L-phenylalanine transport via proton symport, periplasmatic | H+ [periplasm] + L-phenylalanine [periplasm] => H+ [cytosol] + L-phenylalanine [cytosol] | several | - | - | -
Transport of L-Phenylalanine  via Diffusion, periplasmatic | L-phenylalanine [periplasm] <=> L-phenylalanine [cytosol] | several | - | - | -
3-(3-Hydroxyphenyl)Propionate Glucuronide diffusion extracellular to periplasm | 3-(3-Hydroxyphenyl)Propionate Glucuronide [extracellular space] <=> 3-(3-Hydroxyphenyl)Propionate Glucuronide [periplasm] | several | - | - | -
Glucuronate transport in via proton symport 3-(3-Hydroxyphenyl)Propionate Glucuronide, periplasmatic | H+ [periplasm] + 3-(3-Hydroxyphenyl)Propionate Glucuronide [periplasm] => H+ [cytosol] + 3-(3-Hydroxyphenyl)Propionate Glucuronide [cytosol] | several | - | - | -
beta-glucuronidase reaction product export 3-(3-hydroxyphenyl)propionate, periplasmatic | p-hydroxyphenylpropionic acid [cytosol] => p-hydroxyphenylpropionic acid [periplasm] | several | - | - | -
p-hydroxyphenylpropionic acid diffusion extracellular to periplasm | p-hydroxyphenylpropionic acid [extracellular space] <=> p-hydroxyphenylpropionic acid [periplasm] | several | - | - | -
Phenacetin Glucuronide diffusion extracellular to periplasm | Phenacetin Glucuronide [extracellular space] <=> Phenacetin Glucuronide [periplasm] | several | - | - | -
Glucuronate transport in via proton symport Phenacetin Glucuronide, periplasmatic | H+ [periplasm] + Phenacetin Glucuronide [periplasm] => H+ [cytosol] + Phenacetin Glucuronide [cytosol] | several | - | - | -
Pimelate diffusion extracellular to periplasm | Pimelate [extracellular space] <=> Pimelate [periplasm] | several | - | - | -
pimelate transport via diffusion, reversible, periplasmatic | Pimelate [periplasm] <=> Pimelate [cytosol] | several | - | - | -
phosphate transport via ABC system, periplasmatic | ATP [cytosol] + H2O [cytosol] + phosphate [periplasm] => ADP [cytosol] + H+ [cytosol] + 2 phosphate [cytosol] | several | - | - | -
PIt6b irreversible, periplasmatic | H+ [periplasm] + phosphate [periplasm] => H+ [cytosol] + phosphate [cytosol] | several | - | - | -
PIt7ir, periplasmatic | 3 Sodium [periplasm] + phosphate [periplasm] => 3 Sodium [cytosol] + phosphate [cytosol] | several | - | - | -
hydrogenphosphate diffusion extracellular to periplasm | phosphate [extracellular space] <=> phosphate [periplasm] | several | - | - | -
(R)-Pantothenate diffusion extracellular to periplasm | (R)-Pantothenate [extracellular space] <=> (R)-Pantothenate [periplasm] | several | - | - | -
Pantothenate sodium symporter, periplasmatic | Sodium [periplasm] + (R)-Pantothenate [periplasm] => Sodium [cytosol] + (R)-Pantothenate [cytosol] | several | - | - | -
Propionate transport via proton symport reversible, periplasmatic | H+ [cytosol] + Propionate [cytosol] <=> H+ [periplasm] + Propionate [periplasm] | several | - | - | -
propionate diffusion extracellular to periplasm | Propionate [extracellular space] <=> Propionate [periplasm] | several | - | - | -
Diphosphate export via proton symport, periplasmatic | H+ [cytosol] + Diphosphate [cytosol] => H+ [periplasm] + Diphosphate [periplasm] | several | - | - | -
Diphosphate diffusion extracellular to periplasm | Diphosphate [extracellular space] <=> Diphosphate [periplasm] | several | - | - | -
Phenylpropanoate diffusion extracellular to periplasm | Phenylpropanoate [extracellular space] <=> Phenylpropanoate [periplasm] | several | - | - | -
3-phenylpropionate transport via proton symport, reversible, periplasmatic | H+ [periplasm] + Phenylpropanoate [periplasm] <=> H+ [cytosol] + Phenylpropanoate [cytosol] | several | - | - | -
Probenecid Acyl Beta-D-Glucuronide diffusion extracellular to periplasm | Probenecid Acyl Beta-D-Glucuronide [extracellular space] <=> Probenecid Acyl Beta-D-Glucuronide [periplasm] | several | - | - | -
Glucuronate transport in via proton symport Probenecid Acyl Beta-D-Glucuronide, periplasmatic | H+ [periplasm] + Probenecid Acyl Beta-D-Glucuronide [periplasm] => H+ [cytosol] + Probenecid Acyl Beta-D-Glucuronide [cytosol] | several | - | - | -
beta-glucuronidase reaction product export Probenecid, periplasmatic | Probenecid [cytosol] => Probenecid [periplasm] | several | - | - | -
Probenecid diffusion extracellular to periplasm | Probenecid [extracellular space] <=> Probenecid [periplasm] | several | - | - | -
Prontosil Glucuronide diffusion extracellular to periplasm | Prontosil Glucuronide [extracellular space] <=> Prontosil Glucuronide [periplasm] | several | - | - | -
Glucuronate transport in via proton symport Prontosil Glucuronide, periplasmatic | H+ [periplasm] + Prontosil Glucuronide [periplasm] => H+ [cytosol] + Prontosil Glucuronide [cytosol] | several | - | - | -
beta-glucuronidase reaction product export Prontosil, periplasmatic | Prontosil [cytosol] => Prontosil [periplasm] | several | - | - | -
Prontosil diffusion extracellular to periplasm | Prontosil [extracellular space] <=> Prontosil [periplasm] | several | - | - | -
Propranolol Glucuronide diffusion extracellular to periplasm | Propranolol Glucuronide [extracellular space] <=> Propranolol Glucuronide [periplasm] | several | - | - | -
Glucuronate transport in via proton symport Propranolol Glucuronide, periplasmatic | H+ [periplasm] + Propranolol Glucuronide [periplasm] => H+ [cytosol] + Propranolol Glucuronide [cytosol] | several | - | - | -
beta-glucuronidase reaction product export Propranolol, periplasmatic | Propranolol [cytosol] => Propranolol [periplasm] | several | - | - | -
Propranolol diffusion extracellular to periplasm | Propranolol [extracellular space] <=> Propranolol [periplasm] | several | - | - | -
L-proline diffusion extracellular to periplasm | L-proline [extracellular space] <=> L-proline [periplasm] | several | - | - | -
Transport of Proline via Pat4, periplasmatic | L-proline [periplasm] <=> L-proline [cytosol] | several | - | - | -
L-proline transport via ABC system, periplasmatic | ATP [cytosol] + H2O [cytosol] + L-proline [periplasm] => ADP [cytosol] + H+ [cytosol] + phosphate [cytosol] + L-proline [cytosol] | several | - | - | -
L proline transport in via proton symport, periplasmatic | H+ [periplasm] + L-proline [periplasm] => H+ [cytosol] + L-proline [cytosol] | several | - | - | -
Na+/Proline-L Symporter, periplasmatic | Sodium [periplasm] + L-proline [periplasm] => Sodium [cytosol] + L-proline [cytosol] | several | - | - | -
Paroxetine Mii Glucuronide diffusion extracellular to periplasm | Paroxetine Mii Glucuronide [extracellular space] <=> Paroxetine Mii Glucuronide [periplasm] | several | - | - | -
Glucuronate transport in via proton symport Paroxetine Mii Glucuronide, periplasmatic | H+ [periplasm] + Paroxetine Mii Glucuronide [periplasm] => H+ [cytosol] + Paroxetine Mii Glucuronide [cytosol] | several | - | - | -
beta-glucuronidase reaction product export Paroxetine Mii, periplasmatic | Paroxetine Mii [cytosol] => Paroxetine Mii [periplasm] | several | - | - | -
Paroxetine Mii diffusion extracellular to periplasm | Paroxetine Mii [extracellular space] <=> Paroxetine Mii [periplasm] | several | - | - | -
Paroxetine Mi Glucuronide diffusion extracellular to periplasm | Paroxetine Mi Glucuronide [extracellular space] <=> Paroxetine Mi Glucuronide [periplasm] | several | - | - | -
Glucuronate transport in via proton symport Paroxetine Mi Glucuronide, periplasmatic | H+ [periplasm] + Paroxetine Mi Glucuronide [periplasm] => H+ [cytosol] + Paroxetine Mi Glucuronide [cytosol] | several | - | - | -
beta-glucuronidase reaction product export Paroxetine Mi, periplasmatic | Paroxetine Mi [cytosol] => Paroxetine Mi [periplasm] | several | - | - | -
Paroxetine Mi diffusion extracellular to periplasm | Paroxetine Mi [extracellular space] <=> Paroxetine Mi [periplasm] | several | - | - | -
pitavastatin-glucuronide diffusion extracellular to periplasm | pitavastatin-glucuronide [extracellular space] <=> pitavastatin-glucuronide [periplasm] | several | - | - | -
Glucuronate transport in via proton symport pitavastatin-glucuronide, periplasmatic | H+ [periplasm] + pitavastatin-glucuronide [periplasm] => H+ [cytosol] + pitavastatin-glucuronide [cytosol] | several | - | - | -
beta-glucuronidase reaction product export pitavastatin, periplasmatic | pitavastatin [cytosol] => pitavastatin [periplasm] | several | - | - | -
pitavastatin diffusion extracellular to periplasm | pitavastatin [extracellular space] <=> pitavastatin [periplasm] | several | - | - | -
pravastatin glucuronide diffusion extracellular to periplasm | pravastatin glucuronide [extracellular space] <=> pravastatin glucuronide [periplasm] | several | - | - | -
Glucuronate transport in via proton symport pravastatin glucuronide, periplasmatic | H+ [periplasm] + pravastatin glucuronide [periplasm] => H+ [cytosol] + pravastatin glucuronide [cytosol] | several | - | - | -
beta-glucuronidase reaction product export pravastatin, periplasmatic | pravastatin [cytosol] => pravastatin [periplasm] | several | - | - | -
pravastatin diffusion extracellular to periplasm | pravastatin [extracellular space] <=> pravastatin [periplasm] | several | - | - | -
Pyridoxamine diffusion extracellular to periplasm | Pyridoxamine [extracellular space] <=> Pyridoxamine [periplasm] | several | - | - | -
Pyridoxamine transport via ECF transporter, periplasmatic | ATP [cytosol] + H2O [cytosol] + Pyridoxamine [periplasm] => ADP [cytosol] + H+ [cytosol] + phosphate [cytosol] + Pyridoxamine [cytosol] | several | - | - | -
Pyridoxine diffusion extracellular to periplasm | Pyridoxine [extracellular space] <=> Pyridoxine [periplasm] | several | - | - | -
Pyridoxine transport via ECF transporter, periplasmatic | ATP [cytosol] + H2O [cytosol] + Pyridoxine [periplasm] => ADP [cytosol] + H+ [cytosol] + phosphate [cytosol] + Pyridoxine [cytosol] | several | - | - | -
Pyridoxal diffusion extracellular to periplasm | Pyridoxal [extracellular space] <=> Pyridoxal [periplasm] | several | - | - | -
Pyridoxal transport via ECF transporter, periplasmatic | ATP [cytosol] + H2O [cytosol] + Pyridoxal [periplasm] => ADP [cytosol] + H+ [cytosol] + phosphate [cytosol] + Pyridoxal [cytosol] | several | - | - | -
Ubiquinone-8 diffusion extracellular to periplasm | Ubiquinone-8 [extracellular space] <=> Ubiquinone-8 [periplasm] | several | - | - | -
Lactam N-Glucuronide Of R406 diffusion extracellular to periplasm | Lactam N-Glucuronide Of R406 [extracellular space] <=> Lactam N-Glucuronide Of R406 [periplasm] | several | - | - | -
Glucuronate transport in via proton symport Lactam N-Glucuronide Of R406, periplasmatic | H+ [periplasm] + Lactam N-Glucuronide Of R406 [periplasm] => H+ [cytosol] + Lactam N-Glucuronide Of R406 [cytosol] | several | - | - | -
beta-glucuronidase reaction product export R406, periplasmatic | R406 [cytosol] => R406 [periplasm] | several | - | - | -
R406 diffusion extracellular to periplasm | R406 [extracellular space] <=> R406 [periplasm] | several | - | - | -
Glucuronide R529 diffusion extracellular to periplasm | Glucuronide R529 [extracellular space] <=> Glucuronide R529 [periplasm] | several | - | - | -
Glucuronate transport in via proton symport Glucuronide R529, periplasmatic | H+ [periplasm] + Glucuronide R529 [periplasm] => H+ [cytosol] + Glucuronide R529 [cytosol] | several | - | - | -
beta-glucuronidase reaction product export R529, periplasmatic | R529 [cytosol] => R529 [periplasm] | several | - | - | -
R529 diffusion extracellular to periplasm | R529 [extracellular space] <=> R529 [periplasm] | several | - | - | -
R788 (Fostamatinib) diffusion extracellular to periplasm | R788 (Fostamatinib) [extracellular space] <=> R788 (Fostamatinib) [periplasm] | several | - | - | -
regorafenib-N-?î?Ö-glucuronide diffusion extracellular to periplasm | regorafenib-N-ß-glucuronide [extracellular space] <=> regorafenib-N-ß-glucuronide [periplasm] | several | - | - | -
Glucuronate transport in via proton symport regorafenib-glucuronide, periplasmatic | H+ [periplasm] + regorafenib-N-ß-glucuronide [periplasm] => H+ [cytosol] + regorafenib-N-ß-glucuronide [cytosol] | several | - | - | -
beta-glucuronidase reaction product export regorafenib, periplasmatic | Regorafenib [cytosol] => Regorafenib [periplasm] | several | - | - | -
Regorafenib diffusion extracellular to periplasm | Regorafenib [extracellular space] <=> Regorafenib [periplasm] | several | - | - | -
Repaglinide Acyl-Beta-D-Glucuronide diffusion extracellular to periplasm | Repaglinide Acyl-Beta-D-Glucuronide [extracellular space] <=> Repaglinide Acyl-Beta-D-Glucuronide [periplasm] | several | - | - | -
Glucuronate transport in via proton symport Repaglinide Acyl-Beta-D-Glucuronide, periplasmatic | H+ [periplasm] + Repaglinide Acyl-Beta-D-Glucuronide [periplasm] => H+ [cytosol] + Repaglinide Acyl-Beta-D-Glucuronide [cytosol] | several | - | - | -
beta-glucuronidase reaction product export Repaglinide, periplasmatic | Repaglinide [cytosol] => Repaglinide [periplasm] | several | - | - | -
Repaglinide diffusion extracellular to periplasm | Repaglinide [extracellular space] <=> Repaglinide [periplasm] | several | - | - | -
Riboflavin diffusion extracellular to periplasm | Riboflavin [extracellular space] <=> Riboflavin [periplasm] | several | - | - | -
riboflavin transport in via proton symport reversible, periplasmatic | H+ [periplasm] + Riboflavin [periplasm] <=> H+ [cytosol] + Riboflavin [cytosol] | several | - | - | -
D-ribose diffusion extracellular to periplasm | D-ribose [extracellular space] <=> D-ribose [periplasm] | several | - | - | -
D-ribose transport via ABC system, periplasmatic | ATP [cytosol] + H2O [cytosol] + D-ribose [periplasm] => ADP [cytosol] + H+ [cytosol] + phosphate [cytosol] + D-ribose [cytosol] | several | 3.6.3.17 | - | -
D-ribose transport out via ABC system, periplasmatic | ATP [cytosol] + H2O [cytosol] + D-ribose [cytosol] => ADP [cytosol] + H+ [cytosol] + phosphate [cytosol] + D-ribose [periplasm] | several | - | - | -
L-Rhamnose diffusion extracellular to periplasm | L-Rhamnose [extracellular space] <=> L-Rhamnose [periplasm] | several | - | - | -
L-rhamnose transport via proton symport, periplasmatic | H+ [periplasm] + L-Rhamnose [periplasm] <=> H+ [cytosol] + L-Rhamnose [cytosol] | several | - | - | -
SKF 104557 Carbamyl Glucuronide diffusion extracellular to periplasm | SKF 104557 Carbamyl Glucuronide [extracellular space] <=> SKF 104557 Carbamyl Glucuronide [periplasm] | several | - | - | -
Glucuronate transport in via proton symport SKF 104557 Carbamyl Glucuronide, periplasmatic | H+ [periplasm] + SKF 104557 Carbamyl Glucuronide [periplasm] => H+ [cytosol] + SKF 104557 Carbamyl Glucuronide [cytosol] | several | - | - | -
beta-glucuronidase reaction product export SKF 104557  (N-Despropyl Ropinirole), periplasmatic | SKF 104557 (N-Despropyl Ropinirole) [cytosol] => SKF 104557 (N-Despropyl Ropinirole) [periplasm] | several | - | - | -
SKF 104557  (N-Despropyl Ropinirole) diffusion extracellular to periplasm | SKF 104557 (N-Despropyl Ropinirole) [extracellular space] <=> SKF 104557 (N-Despropyl Ropinirole) [periplasm] | several | - | - | -
SKF 96990 Glucuronide diffusion extracellular to periplasm | SKF 96990 Glucuronide [extracellular space] <=> SKF 96990 Glucuronide [periplasm] | several | - | - | -
Glucuronate transport in via proton symport SKF 96990 Glucuronide, periplasmatic | H+ [periplasm] + SKF 96990 Glucuronide [periplasm] => H+ [cytosol] + SKF 96990 Glucuronide [cytosol] | several | - | - | -
beta-glucuronidase reaction product export SKF 96990, periplasmatic | SKF 96990 [cytosol] => SKF 96990 [periplasm] | several | - | - | -
SKF 96990 diffusion extracellular to periplasm | SKF 96990 [extracellular space] <=> SKF 96990 [periplasm] | several | - | - | -
SKF 89124 Glucuronide diffusion extracellular to periplasm | SKF 89124 Glucuronide [extracellular space] <=> SKF 89124 Glucuronide [periplasm] | several | - | - | -
Glucuronate transport in via proton symport SKF 89124 Glucuronide, periplasmatic | H+ [periplasm] + SKF 89124 Glucuronide [periplasm] => H+ [cytosol] + SKF 89124 Glucuronide [cytosol] | several | - | - | -
beta-glucuronidase reaction product export Hydroxy Ropinirole, periplasmatic | Hydroxy Ropinirole [cytosol] => Hydroxy Ropinirole [periplasm] | several | - | - | -
Hydroxy Ropinirole diffusion extracellular to periplasm | Hydroxy Ropinirole [extracellular space] <=> Hydroxy Ropinirole [periplasm] | several | - | - | -
rosuvastatin-glucuronide diffusion extracellular to periplasm | rosuvastatin-glucuronide [extracellular space] <=> rosuvastatin-glucuronide [periplasm] | several | - | - | -
Glucuronate transport in via proton symport rosuvastatin-glucuronide, periplasmatic | H+ [periplasm] + rosuvastatin-glucuronide [periplasm] => H+ [cytosol] + rosuvastatin-glucuronide [cytosol] | several | - | - | -
beta-glucuronidase reaction product export rosuvastatin, periplasmatic | rosuvastatin [cytosol] => rosuvastatin [periplasm] | several | - | - | -
rosuvastatin diffusion extracellular to periplasm | rosuvastatin [extracellular space] <=> rosuvastatin [periplasm] | several | - | - | -
R-6-Hydroxywarfarin Glucuronate diffusion extracellular to periplasm | R-6-Hydroxywarfarin Glucuronate [extracellular space] <=> R-6-Hydroxywarfarin Glucuronate [periplasm] | several | - | - | -
Glucuronate transport in via proton symport R-6-Hydroxywarfarin Glucuronate, periplasmatic | R-6-Hydroxywarfarin Glucuronate [periplasm] + H+ [periplasm] => R-6-Hydroxywarfarin Glucuronate [cytosol] + H+ [cytosol] | several | - | - | -
beta-glucuronidase reaction product export R-6-Hydroxywarfarin, periplasmatic | R-6-Hydroxywarfarin [cytosol] => R-6-Hydroxywarfarin [periplasm] | several | - | - | -
R-6-Hydroxywarfarin diffusion extracellular to periplasm | R-6-Hydroxywarfarin [extracellular space] <=> R-6-Hydroxywarfarin [periplasm] | several | - | - | -
R-7-Hydroxy Warfarin Glucuronate diffusion extracellular to periplasm | R-7-Hydroxy Warfarin Glucuronate [extracellular space] <=> R-7-Hydroxy Warfarin Glucuronate [periplasm] | several | - | - | -
Glucuronate transport in via proton symport R-7-Hydroxy Warfarin Glucuronate, periplasmatic | R-7-Hydroxy Warfarin Glucuronate [periplasm] + H+ [periplasm] => R-7-Hydroxy Warfarin Glucuronate [cytosol] + H+ [cytosol] | several | - | - | -
beta-glucuronidase reaction product export R-7-Hydroxywarfarin, periplasmatic | R-7-Hydroxywarfarin [cytosol] => R-7-Hydroxywarfarin [periplasm] | several | - | - | -
R-7-Hydroxywarfarin diffusion extracellular to periplasm | R-7-Hydroxywarfarin [extracellular space] <=> R-7-Hydroxywarfarin [periplasm] | several | - | - | -
R-8-Hydroxywarfarin Glucuronate diffusion extracellular to periplasm | R-8-Hydroxywarfarin Glucuronate [extracellular space] <=> R-8-Hydroxywarfarin Glucuronate [periplasm] | several | - | - | -
Glucuronate transport in via proton symport R-8-Hydroxywarfarin Glucuronate, periplasmatic | R-8-Hydroxywarfarin Glucuronate [periplasm] + H+ [periplasm] => R-8-Hydroxywarfarin Glucuronate [cytosol] + H+ [cytosol] | several | - | - | -
beta-glucuronidase reaction product export R-8-Hydroxywarfarin, periplasmatic | R-8-Hydroxywarfarin [cytosol] => R-8-Hydroxywarfarin [periplasm] | several | - | - | -
R-8-Hydroxywarfarin diffusion extracellular to periplasm | R-8-Hydroxywarfarin [extracellular space] <=> R-8-Hydroxywarfarin [periplasm] | several | - | - | -
Salicin diffusion extracellular to periplasm | Salicin [extracellular space] <=> Salicin [periplasm] | several | - | - | -
salicin transport via PEP:Pyr PTS, periplasmatic | Phosphoenolpyruvate [cytosol] + Salicin [periplasm] => Pyruvate [cytosol] + Salicin 6-phosphate [cytosol] | several | - | - | -
D-glucitol diffusion extracellular to periplasm | D-glucitol [extracellular space] <=> D-glucitol [periplasm] | several | - | - | -
D sorbitol transport via PEPPyr PTS, periplasmatic | Phosphoenolpyruvate [cytosol] + D-glucitol [periplasm] => Pyruvate [cytosol] + D-Sorbitol 6-phosphate [cytosol] | several | - | - | -
beta-glucuronidase reaction product export Sb-611855 (Intermediate Of M3), periplasmatic | Sb-611855 (Intermediate Of M3) [cytosol] => Sb-611855 (Intermediate Of M3) [periplasm] | several | - | - | -
Sb-611855 (Intermediate Of M3) diffusion extracellular to periplasm | Sb-611855 (Intermediate Of M3) [extracellular space] <=> Sb-611855 (Intermediate Of M3) [periplasm] | several | - | - | -
beta-glucuronidase reaction product export Sb_Y (Intermediate Of M4), periplasmatic | Sb_Y (Intermediate Of M4) [cytosol] => Sb_Y (Intermediate Of M4) [periplasm] | several | - | - | -